Limonene and pinene degradation in an organism or community that the file does not name
Subsystem of HOT1A3_RAST_annotation_nogap_model_SEED_model (wosnat/HOT1A3-model), a genome-scale metabolic model of an organism or community that the file does not name. It holds 3 reactions and 3 genes.
The model file names no subsystems; reactions are grouped by the subsystem or pathway that their identifiers have in BiGG, VMH, KEGG or MetaCyc, so a group may be only a fragment of its pathway.

reaction | equation | compartment | EC | gene rule | PMID
rxn04271_c0: trans-2-Methyl-5-isopropylhexa-2,5-dienal dehydrogenase | H2O + NAD + trans-2-Methyl-5-isopropylhexa-2,5-dienal <-> NADH + 2 H+ + trans-2-Methyl-5-isopropylhexa-2,5-dienoic acid | cytosol_0 | 1.2.1.- | ACZ81_RS12305 or ACZ81_RS06525 | -
rxn04270_c0: cis-2-Methyl-5-isopropylhexa-2,5-dienal dehydrogenase | H2O + NAD + cis-2-Methyl-5-isopropylhexa-2,5-dienal <-> NADH + 2 H+ + cis-2-Methyl-5-isopropylhexa-2,5-dienoic acid | cytosol_0 | 1.2.1.- | ACZ81_RS06525 or ACZ81_RS12305 | -
rxn04278_c0: 3-Isopropylbut-3-enoyl-CoA thioesterase | H2O + 3-Isopropylbut-3-enoyl-CoA -> CoA + 2 H+ + 3-Isopropylbut-3-enoic acid | cytosol_0 | 3.1.2.- | ACZ81_RS16350 | -